Bacterial secretion system - Escherichia coli clone D i14
KEGG pathway elc03070
Organism: Escherichia coli clone D i14 (Prokaryotes > Bacteria > Enterobacteria > Escherichia)
Genes are placed on KEGG's reference pathway by orthology. The organism may not use every step.
Class: Environmental Information Processing > Membrane transport

Gram-negative bacteria secrete a wide range of proteins whose functions include biogenesis of organelles, such as pilli and flagella, nutrient acquisition, virulence, and efflux of drugs and other toxins. Six distinct secretion systems have been shown to mediate protein export through the inner and outer membranes of Gram-negative bacteria. These pathways are highly conserved throughout the Gram-negative bacterial species. In Gram-positive bacteria, secreted proteins are commonly translocated across the single membrane by the Sec pathway or the two-arginine (Tat) pathway.

## Genes
tolC (i14_3475): outer membrane channel protein [K12340]
gspD (i14_3388): putative type II secretion protein GspD [K02453]
yheF (i14_3770): general secretion pathway protein D precursor [K02453]
gspC (i14_3389): putative type II secretion protein GspC [K02452]
yheE (i14_3769): general secretion pathway protein C [K02452]
gspF (i14_3386): putative type II secretion protein GspF [K02455]
hofF (i14_3772): putative general secretion pathway protein F [K02455]
gspG (i14_3385): putative type II secretion protein GspG [K02456]
hofG (i14_3773): putative general secretion pathway protein G [K02456]
gspH (i14_3384): putative type II secretion protein GspH [K02457]
hofH (i14_3774): putative general secretion pathway protein H [K02457]
gspI (i14_3383): putative type II secretion protein GspI [K02458]
yheH (i14_3775): general secretion pathway protein I precursor [K02458]
gspJ (i14_3382): putative type II secretion protein GspJ [K02459]
yheI (i14_3776): general secretion pathway protein J precursor [K02459]
i14_3381: hypothetical protein [K02460]
yheJ (i14_3777): general secretion pathway protein K [K02460]
gspL (i14_3380): GspL-like protein [K02461]
yheK (i14_3778): general secretion pathway protein L [K02461]
yghD (i14_3379): putative general secretion pathway protein YghD [K02462]
pshM (i14_3779): putative general secretion pathway protein M [K02462]
gspE (i14_3387): putative type II secretion protein GspE [K02454; EC 7.4.2.8]
yheG (i14_3771): general secretion pathway protein E [K02454; EC 7.4.2.8]
hofD (i14_3780): leader peptidase [K02464; EC 3.4.23.43, 2.1.1.-]
secD (i14_0500): preprotein translocase subunit SecD [K03072]
secF (i14_0501): preprotein translocase subunit SecF [K03074]
secE (i14_4528): preprotein translocase subunit SecE [K03073]
secG (i14_3618): preprotein translocase subunit SecG [K03075]
secY (i14_3743): preprotein translocase subunit SecY [K03076]
yajC (i14_0499): preprotein translocase subunit YajC [K03210]
yidC (i14_4221): putative inner membrane protein translocase [K03217]
secA (i14_0107): preprotein translocase subunit SecA [K03070; EC 7.4.2.8]
yacA (i14_0106): SecA regulator SecM [K13301]
ftsY (i14_3927): cell division protein FtsY [K03110]
secB (i14_4096): preprotein translocase subunit SecB [K03071]
ffh (i14_2927): signal recognition particle protein [K03106; EC 3.6.5.4]
tatA (i14_4379): twin arginine translocase protein A [K03116]
i14_4380: sec-independent translocase [K03117]
yigU (i14_4381): twin-arginine protein translocation system [K03118]
tatE (i14_0685): twin arginine translocase protein E [K03425]
i14_1708: hypothetical protein [K11904]
i14_1713: hypothetical protein [K11904]
i14_3114: hypothetical protein [K11904]
i14_3112: secreted protein Hcp [K11903]
i14_3123: hypothetical protein [K11906]
i14_3119: hypothetical protein [K11891]
i14_3110: hypothetical protein [K11892]
i14_3113: ClpB protein [K11907]
